Organism: Saccharomyces cerevisiae S288C
Source: YMDB

Proteins:
Probable 1-acyl-sn-glycerol-3-phosphate acyltransferase (SLC1, YDL052C, P33333); Glycerol-3-phosphate O-acyltransferase 1 (GPT1, YBL011W, P32784); Glycerol-3-phosphate O-acyltransferase 2 (GPT2, YKR067W, P36148); Lysophospholipid acyltransferase (ALE1, YOR175C, Q08548); CDP-diacylglycerol--glycerol-3-phosphate 3-phosphatidyltransferase (PGS1, YCL004W, P25578); Phosphatidate cytidylyltransferase (CDS1, YBR029C, P38221); Cardiolipin synthase (CRD1, YDL142C, Q07560); Lipase 5 (TGL5, YOR081C, Q12043); Lipase 4 (TGL4, YKR089C, P36165); Phosphatidylglycerophosphatase GEP4, mitochondrial (GEP4, YHR100C, P38812); Taz1p (N1NWI7); Cld1p (N1P9W4); Mitochondrial distribution and morphology protein 35 (MDM35, YKL053C-A, O60200); Mitochondrial distribution and morphology protein 10 (MDM10, YAL010C, P18409); Maintenance of mitochondrial morphology protein 1 (MMM1, YLL006W, P41800); Mitochondrial distribution and morphology protein 34 (MDM34, YGL219C, P53083); Phosphatidate cytidylyltransferase, mitochondrial (TAM41, YGR046W, P53230); Protein UPS1, mitochondrial (UPS1, YLR193C, Q05776); Lysophosphatidic acid:oleoyl-CoA acyltransferase 1 (LOA1, YPR139C, Q06508); Mitochondrial distribution and morphology protein 12 (MDM12, YOL009C, Q92328)

Metabolites:
Coenzyme A; Glycerol 3-phosphate; Pyrophosphate; LPA(16:0/0:0); Cytidine triphosphate; Palmityl-CoA; Dihydroxyacetone phosphate; Cytidine monophosphate; NADPH; NADP; hexadec-2-enoyl-CoA; palmitoyl-CoA; hydron; water; phosphate; PA(16:0/16:1(9Z)); CL(14:0/14:1(11Z)/16:0/24:1(11Z)); 1-MLCL(0:0/16:0/16:0/16:0); 2-MLCL(16:0/16:0/16:0/0:0); CDP-DG(14:0/14:1(11Z)); CDP-DG(16:0/24:1(11Z)); PA(14:0/14:1(11Z)); PGP(16:0/16:0); PG(16:0/16:0); Glycerone phosphate

Reactions of these enzymes among the pathway's metabolites:
1. PA(14:0/14:1(11Z)) + Hydrogen Ion + Cytidine triphosphate => Pyrophosphate + CDP-DG(14:0/14:1(11Z)); enzyme: Phosphatidate cytidylyltransferase (CDS1), Phosphatidate cytidylyltransferase, mitochondrial (TAM41)
2. CDP-DG(14:0/14:1(11Z)) + Glycerol 3-phosphate => PGP(16:0/16:0) + Hydrogen Ion + Cytidine monophosphate; enzyme: CDP-diacylglycerol--glycerol-3-phosphate 3-phosphatidyltransferase (PGS1)
3. PGP(16:0/16:0) + water => phosphate + PG(16:0/16:0); enzyme: Phosphatidylglycerophosphatase GEP4, mitochondrial (GEP4)
4. PG(16:0/16:0) + CDP-DG(16:0/24:1(11Z)) => Cytidine monophosphate + Hydrogen Ion + CL(14:0/14:1(11Z)/16:0/24:1(11Z)); enzyme: Cardiolipin synthase (CRD1)
5. CL(14:0/14:1(11Z)/16:0/24:1(11Z)) => 1-MLCL(0:0/16:0/16:0/16:0); enzyme: Cld1p (N1P9W4)
6. 2-MLCL(16:0/16:0/16:0/0:0) => CL(14:0/14:1(11Z)/16:0/24:1(11Z)); enzyme: Taz1p (N1NWI7)

Pathway: Cardiolipin Biosynthesis CL(14:0/14:1(11Z)/16:0/24:1(11Z)) (PW008348)